2702.332 (emmamglass/bacterialvaginosis_interactions): Nitrogen metabolism
Organism: Gardnerella vaginalis
3 reactions and 6 genes.
The model file names no subsystems; reactions are grouped by the subsystem or pathway that their identifiers have in BiGG, VMH, KEGG or MetaCyc, so a group may be only a fragment of its pathway.
The model names genes by KEGG entries, such as con:TQ29_04800. These are probably homologs, not this organism's own genes.

1. reduced ferredoxin:dinitrogen oxidoreductase (ATP-hydrolysing), EC 1.18.6.1
   N2 + 8 Reducedferredoxin + 16 H2O + 16 ATP <=> 8 Oxidizedferredoxin + H2 + 16 ADP + 16 Phosphate + 2 NH3 + 6 H+  (cytosol)
   Genes: con:TQ29_04800 or mdv:C5Q96_04625

2. ATP:carbamate phosphotransferase, EC 2.7.2.2
   Carbamate + ATP <=> ADP + Carbamoylphosphate  (cytosol)
   Genes: haxi:HAALTHF_04080n or gva:HMPREF0424_0918 or gva:HMPREF0424_0917

3. ammonium-hydroxide:NADP+ oxidoreductase, EC 1.7.1.4
   Nitrite + 3 NADH + 4 H+ => NH4OH + H2O + 3 NAD  (cytosol)
   Genes: mah:MEALZ_2286

Genes: con:TQ29_04800, mdv:C5Q96_04625, haxi:HAALTHF_04080n, gva:HMPREF0424_0918, gva:HMPREF0424_0917, mah:MEALZ_2286